D-glucosaminate degradation in an organism or community that the file does not name
Subsystem of GCA_036503815.1 (dienerlab/2026_strain_course), a genome-scale metabolic model of an organism or community that the file does not name. It holds 3 reactions and 1 gene.

reaction | equation | compartment | EC | gene rule | PMID
rxn00783_c0: 2-dehydro-3-deoxy-D-galactonate-6-phosphate D-glyceraldehyde-3-phosphate-lyase (pyruvate-forming) | 2-Dehydro-3-deoxy-D-galactonate 6-phosphate <-> Pyruvate + Glyceraldehyde3-phosphate | cytosol | 4.1.2.55, 4.1.2.14 | AP027764_1_2028 | -
rxn03884_c0: 2-dehydro-3-deoxy-D-gluconate-6-phosphate D-glyceraldehyde-3-phosphate-lyase | 2-Keto-3-deoxy-6-phosphogluconate <-> Pyruvate + Glyceraldehyde3-phosphate | cytosol | 4.1.2.55, 4.1.2.14 | AP027764_1_2028 | -
rxn15044_c0: D-4-Hydroxy-2-oxoglutarate glyoxylate-lyase | (2R)-2-hydroxy-4-oxopentanedioate <-> Pyruvate + Glyoxalate | cytosol | 4.1.2.55, 4.1.2.14 | AP027764_1_2028 | -